One subsystem of blankName (QuantitativeBiology/ai-hackathon-humangem), a genome-scale metabolic model of Homo sapiens: 74 reactions and 52 genes.

reaction | equation | compartment | EC | gene rule | PMID
MAR02472 | H+ + linolenoyl-CoA + NADPH + O2 → (6Z,9Z,12Z,15Z)-octadecatetraenoyl-CoA + 2 H2O + NADP+ | cytosol | 1.14.19.- | FADS2 or FADS1 or FADS3 | -
MAR02475 | (6Z,9Z,12Z,15Z)-octadecatetraenoyl-CoA + H+ + malonyl-CoA → 3-keto-eicosa-8,11,14,17-all-cis-tetraenoyl-CoA + CO2 + CoA | cytosol | 2.3.1.199 | ELOVL5 or ELOVL1 or ELOVL4 or ELOVL3 or ELOVL7 or ELOVL6 or ELOVL2 | 10970790, 10970790
MAR02478 | 3-keto-eicosa-8,11,14,17-all-cis-tetraenoyl-CoA + H+ + NADPH → 3(S)-hydroxy-all-cis-8,11,14,17-eicosatetraenoyl-CoA + NADP+ | cytosol | 1.1.1.330 | HSD17B12 | 10970790, 10970790
MAR02480 | 3(S)-hydroxy-all-cis-8,11,14,17-eicosatetraenoyl-CoA → eicosa-(2E,8Z,11Z,14Z,17Z)-pentaenoyl-CoA + H2O | cytosol | 4.2.1.134 | HACD3 or HIGD2A or HACD1 or HACD4 or HACD2 | 10970790, 10970790
MAR02482 | eicosa-(2E,8Z,11Z,14Z,17Z)-pentaenoyl-CoA + H+ + NADPH → (8Z,11Z,14Z,17Z)-eicosatetraenoyl-CoA + NADP+ | cytosol | 1.3.1.93 | TECR or TECRL | 10970790, 10970790
MAR02484 | (8Z,11Z,14Z,17Z)-eicosatetraenoyl-CoA + H+ + NADPH + O2 → (5Z,8Z,11Z,14Z,17Z)-eicosapentaenoyl-CoA + 2 H2O + NADP+ | cytosol | 1.14.19.- | FADS2 or FADS1 or FADS3 | -
MAR02486 | (5Z,8Z,11Z,14Z,17Z)-eicosapentaenoyl-CoA + H+ + malonyl-CoA → 3-oxo-docosa-7,10,13,16,19-all-cis-pentaenoyl-CoA + CO2 + CoA | cytosol | 2.3.1.199 | ELOVL5 or ELOVL1 or ELOVL4 or ELOVL3 or ELOVL7 or ELOVL6 or ELOVL2 | 10970790, 10970790
MAR02489 | 3-oxo-docosa-7,10,13,16,19-all-cis-pentaenoyl-CoA + H+ + NADPH → 3(S)-hydroxy-docosa-7,10,13,16,19-all-cis-pentaenoyl-CoA + NADP+ | cytosol | 1.1.1.330 | HSD17B12 | 10970790, 10970790
MAR02491 | 3(S)-hydroxy-docosa-7,10,13,16,19-all-cis-pentaenoyl-CoA → 2-trans-7,10,13,16,19-all-cis-docosahexaenoyl-CoA + H2O | cytosol | 4.2.1.134 | HACD3 or HIGD2A or HACD1 or HACD4 or HACD2 | 10970790, 10970790
MAR02493 | 2-trans-7,10,13,16,19-all-cis-docosahexaenoyl-CoA + H+ + NADPH → (7Z,10Z,13Z,16Z,19Z)-docosapentaenoyl-CoA + NADP+ | cytosol | 1.3.1.93 | TECR or TECRL | 10970790, 10970790
MAR02495 | (7Z,10Z,13Z,16Z,19Z)-docosapentaenoyl-CoA + H+ + NADPH + O2 → (4Z,7Z,10Z,13Z,16Z,19Z)-docosahexaenoyl-CoA + 2 H2O + NADP+ | cytosol | - | - | -
MAR02497 | (7Z,10Z,13Z,16Z,19Z)-docosapentaenoyl-CoA + H+ + malonyl-CoA → CO2 + CoA + 3-oxo-all-cis-6,9,12,15,18-tetracosapentaenoyl-CoA | cytosol | 2.3.1.199 | ELOVL5 or ELOVL1 or ELOVL4 or ELOVL3 or ELOVL7 or ELOVL6 or ELOVL2 | 10970790, 10970790
MAR02499 | H+ + NADPH + 3-oxo-all-cis-6,9,12,15,18-tetracosapentaenoyl-CoA → 3(S)-hydroxy-tetracosa-9,12,15,18,21-all-cis-pentaenoyl-CoA + NADP+ | cytosol | 1.1.1.330 | HSD17B12 | 10970790, 10970790
MAR02501 | 3(S)-hydroxy-tetracosa-9,12,15,18,21-all-cis-pentaenoyl-CoA → 2-trans-9,12,15,18,21-all-cis-tetracosahexaenoyl-CoA + H2O | cytosol | 4.2.1.134 | HACD3 or HIGD2A or HACD1 or HACD4 or HACD2 | 10970790, 10970790
MAR02503 | 2-trans-9,12,15,18,21-all-cis-tetracosahexaenoyl-CoA + H+ + NADPH → (9Z,12Z,15Z,18Z,21Z)-tetracosapentaenoyl-CoA + NADP+ | cytosol | 1.3.1.93 | TECR or TECRL | 10970790, 10970790
MAR02505 | (9Z,12Z,15Z,18Z,21Z)-tetracosapentaenoyl-CoA + H+ + NADH + O2 → (6Z,9Z,12Z,15Z,18Z,21Z)-tetracosahexaenoyl-CoA + 2 H2O + NAD+ | cytosol | 1.14.19.3 | FADS2 or FADS1 or FADS3 | -
MAR02515 | (8Z,11Z,14Z,17Z)-eicosatetraenoyl-CoA + H+ + malonyl-CoA → 3-oxo-docosa-10,13,16,19-all-cis-tetraenoyl-CoA + CO2 + CoA | cytosol | 2.3.1.199 | ELOVL5 or ELOVL1 or ELOVL4 or ELOVL3 or ELOVL7 or ELOVL6 or ELOVL2 | 10970790, 10970790
MAR02516 | 3-oxo-docosa-10,13,16,19-all-cis-tetraenoyl-CoA + H+ + NADPH → 3(S)-hydroxy-docosa-10,13,16,19-all-cis-tetraenoyl-CoA + NADP+ | cytosol | 1.1.1.330 | HSD17B12 | 10970790, 10970790
MAR02518 | 3(S)-hydroxy-docosa-10,13,16,19-all-cis-tetraenoyl-CoA → H2O + trans,cis,cis,cis,cis-2,10,13,16,19-docosapentaenoyl-CoA | cytosol | 4.2.1.134 | HACD3 or HIGD2A or HACD1 or HACD4 or HACD2 | 10970790, 10970790
MAR02520 | H+ + NADPH + trans,cis,cis,cis,cis-2,10,13,16,19-docosapentaenoyl-CoA → 10,13,16,19-docosatetraenoyl-CoA + NADP+ | cytosol | 1.3.1.93 | TECR or TECRL | 10970790, 10970790
MAR02522 | 10,13,16,19-docosatetraenoyl-CoA + H+ + malonyl-CoA → 3-oxo-tetracosa-12,15,18,21-all-cis-tetraenoyl-CoA + CO2 + CoA | cytosol | 2.3.1.199 | ELOVL5 or ELOVL1 or ELOVL4 or ELOVL3 or ELOVL7 or ELOVL6 or ELOVL2 | 10970790, 10970790
MAR02524 | 3-oxo-tetracosa-12,15,18,21-all-cis-tetraenoyl-CoA + H+ + NADPH → 3(S)-hydroxy-tetracosa-12,15,18,21-all-cis-tetraenoyl-CoA + NADP+ | cytosol | 1.1.1.330 | HSD17B12 | 10970790, 10970790
MAR02526 | 3(S)-hydroxy-tetracosa-12,15,18,21-all-cis-tetraenoyl-CoA → H2O + trans,cis,cis,cis,cis-2,12,15,18,21-tetracosapentaenoyl-CoA | cytosol | 4.2.1.134 | HACD3 or HIGD2A or HACD1 or HACD4 or HACD2 | 10970790, 10970790
MAR02528 | H+ + NADPH + trans,cis,cis,cis,cis-2,12,15,18,21-tetracosapentaenoyl-CoA → 12,15,18,21-tetracosatetraenoyl-CoA + NADP+ | cytosol | 1.3.1.93 | TECR or TECRL | 10970790, 10970790
MAR02510 | (6Z,9Z,12Z,15Z,18Z,21Z)-tetracosahexaenoyl-CoA + FAD → delta2-THA-CoA + FADH2 | peroxisome | 1.3.3.6 | ACOX3 or ACOX1 | 11734209, 11734209
MAR02511 | delta2-THA-CoA + H2O → 3-hydroxy-THA-CoA | peroxisome | 4.2.1.17 | HADHA and EHHADH and ECI1 and ECI2 | 11734209, 11734209
MAR02512 | 3-hydroxy-THA-CoA + NAD+ → 3-keto-THA-CoA + H+ + NADH | peroxisome | 1.1.1.35, 1.1.1.211 | ACAA1 and EHHADH and HSD17B4 | 11734209, 11734209
(4Z,7Z,10Z,13Z,16Z,19Z)-docosahexaenoyl-CoA:acetyl-CoA C-acyltransferase | 3-keto-THA-CoA + CoA → (4Z,7Z,10Z,13Z,16Z,19Z)-docosahexaenoyl-CoA + acetyl-CoA | peroxisome | 2.3.1.16 | ACAA1 and MYO5B | 11734209, 11734209
MAR02530 | H+ + linolenoyl-CoA + malonyl-CoA → 3-oxoeicosa-cis,cis,cis-11,14,17-trienoyl-CoA + CO2 + CoA | cytosol | 2.3.1.199 | ELOVL5 or ELOVL1 or ELOVL4 or ELOVL3 or ELOVL7 or ELOVL6 or ELOVL2 | 10970790, 10970790
MAR02533 | 3-oxoeicosa-cis,cis,cis-11,14,17-trienoyl-CoA + H+ + NADPH → (3S)-hydroxy-eicosa-cis,cis,cis-11,14,17-trienoyl-CoA + NADP+ | cytosol | 1.1.1.330 | HSD17B12 | 10970790, 10970790
MAR02535 | (3S)-hydroxy-eicosa-cis,cis,cis-11,14,17-trienoyl-CoA → H2O + trans,cis,cis,cis-2,11,14,17-eicosatetraenoyl-CoA | cytosol | 4.2.1.134 | HACD3 or HIGD2A or HACD1 or HACD4 or HACD2 | 10970790, 10970790
MAR02537 | H+ + NADPH + trans,cis,cis,cis-2,11,14,17-eicosatetraenoyl-CoA → (11Z,14Z,17Z)-eicosatrienoyl-CoA + NADP+ | cytosol | 1.3.1.93 | TECR or TECRL | 10970790, 10970790
MAR02540 | (11Z,14Z,17Z)-eicosatrienoyl-CoA + H+ + malonyl-CoA → 3-oxo-docosa-13,16,19-all-cis-trienoyl-CoA + CO2 + CoA | cytosol | 2.3.1.199 | ELOVL5 or ELOVL1 or ELOVL4 or ELOVL3 or ELOVL7 or ELOVL6 or ELOVL2 | 10970790, 10970790
MAR02541 | 3-oxo-docosa-13,16,19-all-cis-trienoyl-CoA + H+ + NADPH → 3(S)-hydroxy-docosa-13,16,19-all-cis-trienoyl-CoA + NADP+ | cytosol | 1.1.1.330 | HSD17B12 | 10970790, 10970790
MAR02542 | 3(S)-hydroxy-docosa-13,16,19-all-cis-trienoyl-CoA → H2O + trans,cis,cis,cis-2,13,16,19-docosatetraenoyl-CoA | cytosol | 4.2.1.134 | HACD3 or HIGD2A or HACD1 or HACD4 or HACD2 | 10970790, 10970790
MAR02543 | H+ + NADPH + trans,cis,cis,cis-2,13,16,19-docosatetraenoyl-CoA → 13,16,19-docosatrienoyl-CoA + NADP+ | cytosol | 1.3.1.93 | TECR or TECRL | 10970790, 10970790
MAR02544 | EPA + O2 → 5(S)-HpEPE | cytosol | 1.13.11.34 | ALOX5 | 10617998
MAR02545 | 5(S)-HEPE + H2O ⇌ 5(S)-HpEPE + 2 H+ | cytosol | - | - | 6330066
MAR02549 | 5(S)-HpEPE ⇌ H2O + leukotriene A5 | cytosol | - | - | 8847485
MAR02550 | H2O + leukotriene A5 → 5,12-dihydroxy-(6E)-LTB5 | cytosol | - | - | 8847485
MAR02551 | H2O + leukotriene A5 ⇌ leukotriene B5 | cytosol | 3.3.2.6 | LTA4H | 6330066, 6096400
MAR02553 | H+ + leukotriene B5 + NADPH + O2 → 20-hydroxy-LTB5 + H2O + NADP+ | cytosol | 1.14.13.30 | CYP4F11 or CYP4F22 or CYP4F2 or CYP4F8 or CYP4F3 | 8847485
MAR02552 | GSH + leukotriene A5 ⇌ leukotriene C5 | cytosol | 4.4.1.20 | LTC4S | 6096400, 6330066
MAR02556 | H2O + leukotriene C5 ⇌ glutamate + leukotriene D5 | cytosol | 2.3.2.2 | GGT5 or GGT1 or GGTLC2 or GGT7 or GGT6 or GGTLC3 | 6096400, 6330066
MAR02546 | 5(S)-HEPE + NADP+ ⇌ 5-oxo-EPE + H+ + NADPH | cytosol | 1.1.1.184 | DHRS4 or CBR1 or CBR3 | 8847485
MAR02548 | 5(S)-HEPE + NADP+ ⇌ 5-oxo-EPE + H+ + NADPH | peroxisome | 1.1.1.184 | DHRS4 or CBR1 or CBR3 | 8847485
MAR02555 | H+ + leukotriene B5 + NADPH + O2 → 20-hydroxy-LTB5 + H2O + NADP+ | endoplasmic reticulum | 1.14.13.30 | CYP4F11 or CYP4F22 or CYP4F2 or CYP4F8 or CYP4F3 | 8847485
MAR02557 | EPA + O2 → 15(R)-HpEPE | cytosol | 1.14.99.1 | PTGS2 or PTGS1 | 11034610
MAR02558 | 15(R)-HpEPE → 15(S)-HpEPE | cytosol | - | - | -
MAR02559 | 15(S)-HEPE + H2O ⇌ 15(S)-HpEPE + 2 H+ | cytosol | - | - | 11034610
MAR02560 | 15(R)-HEPE + H2O ⇌ 15(R)-HpEPE + 2 H+ | cytosol | - | - | -
MAR02561 | 15(R)-HEPE + O2 → 5(S),6(S)-epoxy-15(R)-HEPE + H2O | cytosol | 1.13.11.34 | ALOX5 | -
MAR02562 | 5(S),6(S)-epoxy-15(R)-HEPE + H2O → 15-epi-lipoxin B5 | cytosol | 3.3.2.9, 3.3.2.10 | EPHX2 or EPHX1 | 11034610
MAR02563 | 5(S),6(S)-epoxy-15(R)-HEPE + H2O → 15-epi-lipoxin A5 | cytosol | 3.3.2.9, 3.3.2.10 | EPHX2 or EPHX1 | 11034610
MAR02565 | EPA + O2 → 5(S)-HpEPE | nucleus | 1.13.11.34 | ALOX5 | 10617998
MAR02566 | EPA + O2 → 15(R)-HpEPE | nucleus | 1.14.99.1 | PTGS2 or PTGS1 | 11034610
MAR02567 | 15(R)-HEPE + H2O ⇌ 15(R)-HpEPE + 2 H+ | nucleus | - | - | -
MAR02568 | 15(R)-HEPE + O2 → 5(S),6(S)-epoxy-15(R)-HEPE + H2O | nucleus | 1.13.11.34 | ALOX5 | 11034610
MAR02570 | EPA + O2 → 15(R)-HpEPE | endoplasmic reticulum | 1.14.99.1 | PTGS2 or PTGS1 | 11034610
MAR02571 | 15(R)-HEPE + H2O ⇌ 15(R)-HpEPE + 2 H+ | endoplasmic reticulum | - | - | -
MAR02572 | 15(R)-HEPE + O2 → 5(S),6(S)-epoxy-15(R)-HEPE + H2O | endoplasmic reticulum | 1.13.11.34 | ALOX5 | 11034610
MAR02573 | 5(S),6(S)-epoxy-15(R)-HEPE + H2O → 15-epi-lipoxin A5 | endoplasmic reticulum | 3.3.2.9, 3.3.2.10 | EPHX2 or EPHX1 | 11034610
MAR02574 | 5(S),6(S)-epoxy-15(R)-HEPE + H2O → 15-epi-lipoxin B5 | endoplasmic reticulum | 3.3.2.9, 3.3.2.10 | EPHX2 or EPHX1 | 11034610
MAR02576 | EPA + O2 → 15(R)-HpEPE | peroxisome | 1.14.99.1 | PTGS2 or PTGS1 | 11034610
MAR02577 | 15(R)-HEPE + H2O ⇌ 15(R)-HpEPE + 2 H+ | peroxisome | - | - | -
MAR02578 | 15(R)-HEPE + O2 → 5(S),6(S)-epoxy-15(R)-HEPE + H2O | peroxisome | 1.13.11.34 | ALOX5 | -
MAR02579 | 5(S),6(S)-epoxy-15(R)-HEPE + H2O → 15-epi-lipoxin A5 | peroxisome | 3.3.2.9, 3.3.2.10 | EPHX2 or EPHX1 | 11034610
MAR02580 | 5(S),6(S)-epoxy-15(R)-HEPE + H2O → 15-epi-lipoxin B5 | peroxisome | 3.3.2.9, 3.3.2.10 | EPHX2 or EPHX1 | 11034610
MAR02581 | EPA + H+ + NADPH + 2 O2 → H2O + NADP+ + PGH3 | cytosol | 1.14.99.1 | PTGS2 or PTGS1 or TBCB | -
MAR02583 | PGH3 ⇌ prostaglandin E3 | cytosol | 5.3.99.3 | PTGES3 or PTGES2 or PTGES | 12234478
MAR02582 | EPA + H+ + NADPH + 2 O2 → H2O + NADP+ + PGH3 | nucleus | 1.14.99.1 | PTGS2 or PTGS1 or TBCB | -
MAR02584 | PGH3 ⇌ prostaglandin E3 | nucleus | 5.3.99.3 | PTGES3 or PTGES2 or PTGES | 12234478
MAR02586 | (18R)-HEPE + O2 → 5,6-epoxy,(18R)-HEPE + H2O | cytosol | 1.13.11.34 | ALOX5 | 11034610
MAR02587 | 5,12,18R-TriHEPE ⇌ 5,6-epoxy,(18R)-HEPE + H2O | cytosol | - | - | 11034610

Subsystem: Omega-3 fatty acid metabolism